Pathway: Metabolic pathways - Mycoplasma sp. (ex Biomphalaria glabrata) (part 1 of 2)
KEGG pathway myg01100
Organism: Mycoplasma sp. (ex Biomphalaria glabrata) (Prokaryotes > Bacteria > Mycoplasmatota > Mycoplasma)
Derived from the reference map by orthology, which does not show that the pathway is active here.
Class: Pathway map

De novo purine biosynthesis, PRPP + glutamine => IMP (module M00048, complete in this genome):
(1) 5-Phospho-alpha-D-ribose 1-diphosphate + L-Glutamine <=> 5-Phosphoribosylamine. 5-Phosphoribosylamine + Diphosphate + L-Glutamate <=> L-Glutamine + 5-Phospho-alpha-D-ribose 1-diphosphate + H2O (R01072, EC 2.4.2.14). Catalysed by amidophosphoribosyltransferase: ASO20_01110.
(2) 5-Phosphoribosylamine <=> 5'-Phosphoribosylglycinamide. ATP + 5-Phosphoribosylamine + Glycine <=> ADP + Orthophosphate + 5'-Phosphoribosylglycinamide (R04144, EC 6.3.4.13). Catalysed by phosphoribosylamine---glycine ligase: ASO20_01090.
(3) 5'-Phosphoribosylglycinamide <=> 5'-Phosphoribosyl-N-formylglycinamide. 10-Formyltetrahydrofolate + 5'-Phosphoribosylglycinamide <=> Tetrahydrofolate + 5'-Phosphoribosyl-N-formylglycinamide (R04325, EC 2.1.2.2). Catalysed by phosphoribosylglycinamide formyltransferase 1: ASO20_01100.
(4) 5'-Phosphoribosyl-N-formylglycinamide <=> 2-(Formamido)-N1-(5'-phosphoribosyl)acetamidine. ATP + 5'-Phosphoribosyl-N-formylglycinamide + L-Glutamine + H2O <=> ADP + Orthophosphate + 2-(Formamido)-N1-(5'-phosphoribosyl)acetamidine + L-Glutamate (R04463, EC 6.3.5.3). Catalysed by phosphoribosylformylglycinamidine synthase: ASO20_01120.
(5) 2-(Formamido)-N1-(5'-phosphoribosyl)acetamidine <=> Aminoimidazole ribotide. ATP + 2-(Formamido)-N1-(5'-phosphoribosyl)acetamidine <=> ADP + Orthophosphate + Aminoimidazole ribotide (R04208, EC 6.3.3.1). Catalysed by phosphoribosylformylglycinamidine cyclo-ligase: ASO20_01105.
(6) Aminoimidazole ribotide <=> 5-Carboxyamino-1-(5-phospho-D-ribosyl)imidazole. ATP + Aminoimidazole ribotide + HCO3- <=> ADP + Orthophosphate + 5-Carboxyamino-1-(5-phospho-D-ribosyl)imidazole (R07404, EC 6.3.4.18). Catalysed by 5-(carboxyamino)imidazole ribonucleotide synthase: ASO20_01125.
(7) 5-Carboxyamino-1-(5-phospho-D-ribosyl)imidazole <=> 1-(5-Phospho-D-ribosyl)-5-amino-4-imidazolecarboxylate (R07405, EC 5.4.99.18). Catalysed by 5-(carboxyamino)imidazole ribonucleotide mutase: ASO20_01130.
(8) 1-(5-Phospho-D-ribosyl)-5-amino-4-imidazolecarboxylate <=> 1-(5'-Phosphoribosyl)-5-amino-4-(N-succinocarboxamide)-imidazole. ATP + 1-(5-Phospho-D-ribosyl)-5-amino-4-imidazolecarboxylate + L-Aspartate <=> ADP + Orthophosphate + 1-(5'-Phosphoribosyl)-5-amino-4-(N-succinocarboxamide)-imidazole (R04591, EC 6.3.2.6). Catalysed by phosphoribosylaminoimidazole-succinocarboxamide synthase: ASO20_01115.
(9) 1-(5'-Phosphoribosyl)-5-amino-4-(N-succinocarboxamide)-imidazole <=> 1-(5'-Phosphoribosyl)-5-amino-4-imidazolecarboxamide. 1-(5'-Phosphoribosyl)-5-amino-4-(N-succinocarboxamide)-imidazole <=> Fumarate + 1-(5'-Phosphoribosyl)-5-amino-4-imidazolecarboxamide (R04559, EC 4.3.2.2). Catalysed by adenylosuccinate lyase: ASO20_01135.
(10) 1-(5'-Phosphoribosyl)-5-amino-4-imidazolecarboxamide <=> 1-(5'-Phosphoribosyl)-5-formamido-4-imidazolecarboxamide. 10-Formyltetrahydrofolate + 1-(5'-Phosphoribosyl)-5-amino-4-imidazolecarboxamide <=> Tetrahydrofolate + 1-(5'-Phosphoribosyl)-5-formamido-4-imidazolecarboxamide (R04560, EC 2.1.2.3). Catalysed by phosphoribosylaminoimidazolecarboxamide formyltransferase / IMP cyclohydrolase: ASO20_01095.
(11) 1-(5'-Phosphoribosyl)-5-formamido-4-imidazolecarboxamide <=> IMP. IMP + H2O <=> 1-(5'-Phosphoribosyl)-5-formamido-4-imidazolecarboxamide (R01127, EC 3.5.4.10). Catalysed by phosphoribosylaminoimidazolecarboxamide formyltransferase / IMP cyclohydrolase: ASO20_01095.

Glycolysis, core module involving three-carbon compounds (module M00002, complete in this genome):
(1) Glycerone phosphate <=> D-Glyceraldehyde 3-phosphate. D-Glyceraldehyde 3-phosphate <=> Glycerone phosphate (R01015, EC 5.3.1.1). Catalysed by triosephosphate isomerase (TIM): ASO20_02335.
(2) D-Glyceraldehyde 3-phosphate <=> 3-Phospho-D-glyceroyl phosphate. D-Glyceraldehyde 3-phosphate + Orthophosphate + NAD+ <=> 3-Phospho-D-glyceroyl phosphate + NADH + H+ (R01061, EC 1.2.1.12). Catalysed by glyceraldehyde 3-phosphate dehydrogenase (phosphorylating): ASO20_02320.
(3) 3-Phospho-D-glyceroyl phosphate <=> 3-Phospho-D-glycerate. ATP + 3-Phospho-D-glycerate <=> ADP + 3-Phospho-D-glyceroyl phosphate (R01512, EC 2.7.2.3). Catalysed by phosphoglycerate kinase: ASO20_02325.
(4) 3-Phospho-D-glycerate <=> 2-Phospho-D-glycerate. 2-Phospho-D-glycerate <=> 3-Phospho-D-glycerate (R01518, EC 5.4.2.12). Catalysed by 2,3-bisphosphoglycerate-independent phosphoglycerate mutase: ASO20_02340.
(5) 2-Phospho-D-glycerate <=> Phosphoenolpyruvate. 2-Phospho-D-glycerate <=> Phosphoenolpyruvate + H2O (R00658, EC 4.2.1.11). Catalysed by enolase 1/2/3: eno (ASO20_01045).
(6) Phosphoenolpyruvate <=> Pyruvate. ATP + Pyruvate <=> ADP + Phosphoenolpyruvate (R00200, EC 2.7.1.40). Catalysed by pyruvate kinase: ASO20_02350.

Phosphate acetyltransferase-acetate kinase pathway, acetyl-CoA => acetate (module M00579, complete in this genome):
(1) Acetyl-CoA <=> Acetyl phosphate. Acetyl-CoA + Orthophosphate <=> CoA + Acetyl phosphate (R00230, EC 2.3.1.8). Catalysed by phosphate acetyltransferase: ASO20_01305.
(2) Acetyl phosphate <=> Acetate. ATP + Acetate <=> ADP + Acetyl phosphate (R00315, EC 2.7.2.1). Catalysed by acetate kinase: ASO20_02035.

Glycolysis (Embden-Meyerhof pathway), glucose => pyruvate (module M00001, partly present):
(1) alpha-D-Glucose <=> alpha-D-Glucose 6-phosphate. ATP + alpha-D-Glucose <=> ADP + alpha-D-Glucose 6-phosphate (R01786, EC 2.7.1.2). Catalysed by glucokinase: ASO20_02595.
(2) alpha-D-Glucose 6-phosphate <=> D-Fructose 6-phosphate (R13199, EC 5.3.1.9). Catalysed by glucose-6-phosphate isomerase: ASO20_00880.
(3) D-Fructose 6-phosphate <=> D-Fructose 1,6-bisphosphate. ATP + D-Fructose 6-phosphate <=> ADP + D-Fructose 1,6-bisphosphate (R00756, EC 2.7.1.11). Catalysed by 6-phosphofructokinase 1: ASO20_02345.
(4) D-Fructose 1,6-bisphosphate <=> Glycerone phosphate + D-Glyceraldehyde 3-phosphate. Reaction R01068. No gene is listed for this step.
(5) Glycerone phosphate <=> D-Glyceraldehyde 3-phosphate. Reaction R01015 (ASO20_02335), as in step 1 of module M00002.
(6) D-Glyceraldehyde 3-phosphate <=> 3-Phospho-D-glyceroyl phosphate. Reaction R01061 (ASO20_02320), as in step 2 of module M00002.
(7) 3-Phospho-D-glyceroyl phosphate <=> 3-Phospho-D-glycerate. Reaction R01512 (ASO20_02325), as in step 3 of module M00002.
(8) 3-Phospho-D-glycerate <=> 2-Phospho-D-glycerate. Reaction R01518 (ASO20_02340), as in step 4 of module M00002.
(9) 2-Phospho-D-glycerate <=> Phosphoenolpyruvate. Reaction R00658 (eno), as in step 5 of module M00002.
(10) Phosphoenolpyruvate <=> Pyruvate. Reaction R00200 (ASO20_02350), as in step 6 of module M00002.

Reductive pentose phosphate cycle (Calvin cycle) (module M00165, partly present):
(1) CO2 + D-Ribulose 1,5-bisphosphate <=> 3-Phospho-D-glycerate. Reaction R00024. No gene is listed for this step.
(2) 3-Phospho-D-glycerate <=> 3-Phospho-D-glyceroyl phosphate. Reaction R01512 (ASO20_02325), as in step 3 of module M00002.
(3) 3-Phospho-D-glyceroyl phosphate <=> D-Glyceraldehyde 3-phosphate. Reaction R01061 (ASO20_02320), as in step 2 of module M00002.
(4) D-Glyceraldehyde 3-phosphate <=> Glycerone phosphate. Reaction R01015 (ASO20_02335), as in step 1 of module M00002.
(5) D-Glyceraldehyde 3-phosphate + Glycerone phosphate <=> D-Fructose 1,6-bisphosphate. Reaction R01068. No gene is listed for this step.
(6) D-Fructose 1,6-bisphosphate <=> D-Fructose 6-phosphate. D-Fructose 1,6-bisphosphate + H2O <=> D-Fructose 6-phosphate + Orthophosphate (R00762, EC 3.1.3.11). Catalysed by fructose-1,6-bisphosphatase II: ASO20_01670.
(7) D-Fructose 6-phosphate + D-Glyceraldehyde 3-phosphate <=> D-Erythrose 4-phosphate + D-Xylulose 5-phosphate (R01067, EC 2.2.1.1). Catalysed by transketolase: ASO20_00345, ASO20_00350.
(8) D-Erythrose 4-phosphate + Glycerone phosphate <=> Sedoheptulose 1,7-bisphosphate. Reaction R01829. No gene is listed for this step.
(9) From the product of step 7: D-Erythrose 4-phosphate + D-Fructose 6-phosphate <=> Sedoheptulose 7-phosphate + D-Glyceraldehyde 3-phosphate. Reaction R08575. No gene is listed for this step.
(10) From the product of step 8: Sedoheptulose 1,7-bisphosphate <=> Sedoheptulose 7-phosphate. Reaction R01845. No gene is listed for this step.
(11) Sedoheptulose 7-phosphate + D-Glyceraldehyde 3-phosphate <=> D-Ribose 5-phosphate + D-Xylulose 5-phosphate (R01641, EC 2.2.1.1). Catalysed by transketolase: ASO20_00345, ASO20_00350.
(12) D-Ribose 5-phosphate <=> D-Ribulose 5-phosphate. Reaction R01056. No gene is listed for this step.
(13) From the product of step 11: D-Xylulose 5-phosphate <=> D-Ribulose 5-phosphate. D-Ribulose 5-phosphate <=> D-Xylulose 5-phosphate (R01529, EC 5.1.3.1). Catalysed by ribulose-phosphate 3-epimerase: ASO20_00715.
(14) D-Ribulose 5-phosphate <=> D-Ribulose 1,5-bisphosphate. Reaction R01523. No gene is listed for this step.

C5 isoprenoid biosynthesis, non-mevalonate pathway (module M00096, partly present):
(1) D-Glyceraldehyde 3-phosphate + Pyruvate <=> 1-Deoxy-D-xylulose 5-phosphate. Pyruvate + D-Glyceraldehyde 3-phosphate <=> 1-Deoxy-D-xylulose 5-phosphate + CO2 (R05636, EC 2.2.1.7). Catalysed by 1-deoxy-D-xylulose-5-phosphate synthase: ASO20_00135.
(2) 1-Deoxy-D-xylulose 5-phosphate <=> 2-C-Methyl-D-erythritol 4-phosphate. 2-C-Methyl-D-erythritol 4-phosphate + NADP+ <=> 1-Deoxy-D-xylulose 5-phosphate + NADPH + H+ (R05688, EC 1.1.1.267). Catalysed by 1-deoxy-D-xylulose-5-phosphate reductoisomerase: ASO20_02695.
(3) 2-C-Methyl-D-erythritol 4-phosphate <=> 4-(Cytidine 5'-diphospho)-2-C-methyl-D-erythritol. 2-C-Methyl-D-erythritol 4-phosphate + CTP <=> 4-(Cytidine 5'-diphospho)-2-C-methyl-D-erythritol + Diphosphate (R05633, EC 2.7.7.60). Catalysed by 2-C-methyl-D-erythritol 4-phosphate cytidylyltransferase: ASO20_01665.
(4) 4-(Cytidine 5'-diphospho)-2-C-methyl-D-erythritol <=> 2-Phospho-4-(cytidine 5'-diphospho)-2-C-methyl-D-erythritol. Reaction R05634. No gene is listed for this step.
(5) 2-Phospho-4-(cytidine 5'-diphospho)-2-C-methyl-D-erythritol <=> 2-C-Methyl-D-erythritol 2,4-cyclodiphosphate. 2-Phospho-4-(cytidine 5'-diphospho)-2-C-methyl-D-erythritol <=> 2-C-Methyl-D-erythritol 2,4-cyclodiphosphate + CMP (R05637, EC 4.6.1.12). Catalysed by 2-C-methyl-D-erythritol 2,4-cyclodiphosphate synthase: ASO20_01485.
(6) 2-C-Methyl-D-erythritol 2,4-cyclodiphosphate <=> 1-Hydroxy-2-methyl-2-butenyl 4-diphosphate. 2-C-Methyl-D-erythritol 2,4-cyclodiphosphate + 2 Reduced ferredoxin <=> 1-Hydroxy-2-methyl-2-butenyl 4-diphosphate + H2O + 2 Oxidized ferredoxin (R08689, EC 1.17.7.1). Catalysed by (E)-4-hydroxy-3-methylbut-2-enyl-diphosphate synthase: ASO20_02950. Alternatively: 1-Hydroxy-2-methyl-2-butenyl 4-diphosphate + H2O + Oxidized flavodoxin <=> 2-C-Methyl-D-erythritol 2,4-cyclodiphosphate + Reduced flavodoxin (R10859, EC 1.17.7.3). Catalysed by (E)-4-hydroxy-3-methylbut-2-enyl-diphosphate synthase: ASO20_02950.
(7) 1-Hydroxy-2-methyl-2-butenyl 4-diphosphate <=> Isopentenyl diphosphate. Reaction R05884. No gene is listed for this step.
(8) Isopentenyl diphosphate <=> Dimethylallyl diphosphate. Reaction R01123. No gene is listed for this step.

De novo pyrimidine biosynthesis, glutamine (+ PRPP) => UMP (module M00051, partly present):
(1) L-Glutamine <=> Carbamoyl phosphate. 2 ATP + L-Glutamine + HCO3- + H2O <=> 2 ADP + Orthophosphate + L-Glutamate + Carbamoyl phosphate (R00575, EC 6.3.5.5). Catalysed by carbamoyl-phosphate synthase large subunit: ASO20_01440; carbamoyl-phosphate synthase small subunit: ASO20_01445.
(2) Carbamoyl phosphate <=> N-Carbamoyl-L-aspartate. Reaction R01397. No gene is listed for this step.
(3) N-Carbamoyl-L-aspartate <=> (S)-Dihydroorotate. (S)-Dihydroorotate + H2O <=> N-Carbamoyl-L-aspartate (R01993, EC 3.5.2.3). Catalysed by dihydroorotase: ASO20_01450.
(4) (S)-Dihydroorotate <=> Orotate. (S)-Dihydroorotate + NAD+ <=> Orotate + H+ + NADH (R01869, EC 1.3.1.14). Catalysed by dihydroorotate dehydrogenase electron transfer subunit: ASO20_01465; dihydroorotate dehydrogenase (NAD+) catalytic subunit: ASO20_01460.
(5) Orotate + 5-Phospho-alpha-D-ribose 1-diphosphate <=> Orotidine 5'-phosphate. Orotidine 5'-phosphate + Diphosphate <=> Orotate + 5-Phospho-alpha-D-ribose 1-diphosphate (R01870, EC 2.4.2.10). Catalysed by orotate phosphoribosyltransferase: ASO20_01455.
(6) Orotidine 5'-phosphate <=> UMP. Orotidine 5'-phosphate <=> UMP + CO2 (R00965, EC 4.1.1.23). Catalysed by orotidine-5'-phosphate decarboxylase: ASO20_01470.

Guanine ribonucleotide biosynthesis, IMP => GDP,GTP (module M00050, partly present):
(1) IMP <=> Xanthosine 5'-phosphate. IMP + NAD+ + H2O <=> Xanthosine 5'-phosphate + NADH + H+ (R01130, EC 1.1.1.205). Catalysed by IMP dehydrogenase: ASO20_01510.
(2) Xanthosine 5'-phosphate <=> GMP. ATP + Xanthosine 5'-phosphate + Ammonia <=> AMP + Diphosphate + GMP (R01230, EC 6.3.5.2). Catalysed by GMP synthase (glutamine-hydrolysing): guaA (ASO20_01515). Alternatively: ATP + Xanthosine 5'-phosphate + L-Glutamine + H2O <=> AMP + Diphosphate + GMP + L-Glutamate (R01231, EC 6.3.5.2). Catalysed by GMP synthase (glutamine-hydrolysing): guaA.
(3) GMP <=> GDP. ATP + GMP <=> ADP + GDP (R00332, EC 2.7.4.8). Catalysed by guanylate kinase: ASO20_00735.
(4) GDP <=> GTP. Reaction R00330. No gene is listed for this step.

Adenine ribonucleotide biosynthesis, IMP => ADP,ATP (module M00049, partly present):
(1) IMP <=> N6-(1,2-Dicarboxyethyl)-AMP. GTP + IMP + L-Aspartate <=> GDP + Orthophosphate + N6-(1,2-Dicarboxyethyl)-AMP (R01135, EC 6.3.4.4). Catalysed by adenylosuccinate synthase: ASO20_01140.
(2) N6-(1,2-Dicarboxyethyl)-AMP <=> AMP. N6-(1,2-Dicarboxyethyl)-AMP <=> Fumarate + AMP (R01083, EC 4.3.2.2). Catalysed by adenylosuccinate lyase: ASO20_01135.
(3) AMP <=> ADP. ATP + AMP <=> 2 ADP (R00127, EC 2.7.4.3). Catalysed by adenylate kinase: ASO20_01935.
(4) ADP <=> ATP. Reaction R00331. No gene is listed for this step.

Pyrimidine ribonucleotide biosynthesis, UMP => UDP/UTP,CDP/CTP (module M00052, partly present):
(1) UMP <=> UDP. ATP + UMP <=> ADP + UDP (R00158, EC 2.7.4.22). Catalysed by uridylate kinase: ASO20_02680.
(2) UDP <=> UTP. Reaction R00156. No gene is listed for this step.
(3) UTP <=> CTP. ATP + UTP + Ammonia <=> ADP + Orthophosphate + CTP (R00571, EC 6.3.4.2). Catalysed by CTP synthase: ASO20_01415. Alternatively: ATP + UTP + L-Glutamine + H2O <=> ADP + Orthophosphate + CTP + L-Glutamate (R00573, EC 6.3.4.2). Catalysed by CTP synthase: ASO20_01415.
(4) CTP <=> CDP. Reaction R00570. No gene is listed for this step.

C1-unit interconversion, prokaryotes (module M00140, partly present):
(1) Tetrahydrofolate <=> 5,10-Methylenetetrahydrofolate. 5,10-Methylenetetrahydrofolate + Glycine + H2O <=> Tetrahydrofolate + L-Serine (R00945, EC 2.1.2.1). Catalysed by glycine hydroxymethyltransferase: glyA (ASO20_01380).
(2) 5,10-Methylenetetrahydrofolate <=> 5,10-Methenyltetrahydrofolate. 5,10-Methylenetetrahydrofolate + NADP+ <=> 5,10-Methenyltetrahydrofolate + NADPH (R01220, EC 1.5.1.5). Catalysed by methylenetetrahydrofolate dehydrogenase (NADP+) / methenyltetrahydrofolate cyclohydrolase: ASO20_01085.
(3) 5,10-Methenyltetrahydrofolate <=> 10-Formyltetrahydrofolate. 5,10-Methenyltetrahydrofolate + H2O <=> 10-Formyltetrahydrofolate + H+ (R01655, EC 3.5.4.9). Catalysed by methylenetetrahydrofolate dehydrogenase (NADP+) / methenyltetrahydrofolate cyclohydrolase: ASO20_01085.
(4) 10-Formyltetrahydrofolate <=> Tetrahydrofolate. Reaction R00943. No gene is listed for this step.

Coenzyme A biosynthesis, pantothenate => CoA (module M00120, partly present):
(1) Pantothenate <=> D-4'-Phosphopantothenate. ATP + Pantothenate <=> ADP + D-4'-Phosphopantothenate (R03018, EC 2.7.1.33). Catalysed by type III pantothenate kinase: ASO20_00555.
(2) D-4'-Phosphopantothenate <=> (R)-4'-Phosphopantothenoyl-L-cysteine. Reaction R04230 or R04231. No gene is listed for this step.
(3) (R)-4'-Phosphopantothenoyl-L-cysteine <=> Pantetheine 4'-phosphate. Reaction R03269. No gene is listed for this step.
(4) Pantetheine 4'-phosphate <=> Dephospho-CoA. ATP + Pantetheine 4'-phosphate <=> Diphosphate + Dephospho-CoA (R03035, EC 2.7.7.3). Catalysed by pantetheine-phosphate adenylyltransferase: ASO20_00740.
(5) Dephospho-CoA <=> CoA. ATP + Dephospho-CoA <=> ADP + CoA (R00130, EC 2.7.1.24). Catalysed by dephospho-CoA kinase: ASO20_02295.

Further reactions:
Acetaldehyde <=> Acetyl-CoA. Acetaldehyde + CoA + NAD+ <=> Acetyl-CoA + NADH + H+ (R00228, EC 1.2.1.10). Catalysed by acetaldehyde dehydrogenase / alcohol dehydrogenase: ASO20_02665.
Acetyl-CoA <=> Pyruvate. 2 Reduced ferredoxin + Acetyl-CoA + CO2 + 2 H+ <=> 2 Oxidized ferredoxin + Pyruvate + CoA (R01196, EC 1.2.7.1). Catalysed by pyruvate-ferredoxin/flavodoxin oxidoreductase: ASO20_02040.
Acetyl-CoA <=> Pyruvate. Pyruvate + CoA + Oxidized flavodoxin <=> Acetyl-CoA + CO2 + Reduced flavodoxin (R10866, EC 1.2.8.1). Catalysed by pyruvate-ferredoxin/flavodoxin oxidoreductase: ASO20_02040.
Dihydropteroate <=> Dihydrofolate. ATP + Dihydropteroate + L-Glutamate <=> ADP + Orthophosphate + Dihydrofolate (R02237, EC 6.3.2.12, 6.3.2.17). Catalysed by dihydrofolate synthase / folylpolyglutamate synthase: ASO20_01720.
Dihydrofolate <=> Tetrahydrofolate. Tetrahydrofolate + NAD+ <=> Dihydrofolate + NADH + H+ (R00936, EC 1.5.1.3). Catalysed by dihydrofolate reductase: ASO20_02490.
Dihydrofolate <=> Tetrahydrofolate. Tetrahydrofolate + NADP+ <=> Dihydrofolate + NADPH + H+ (R00939, EC 1.5.1.3). Catalysed by dihydrofolate reductase: ASO20_02490.
L-Methionine <=> S-Adenosyl-L-methionine. Orthophosphate + Diphosphate + S-Adenosyl-L-methionine <=> ATP + L-Methionine + H2O (R00177, EC 2.5.1.6). Catalysed by S-adenosylmethionine synthetase: ASO20_00940.
5'-Methylthioadenosine <=> 5-Methylthio-D-ribose. 5'-Methylthioadenosine + H2O <=> Adenine + 5-Methylthio-D-ribose (R01401, EC 3.2.2.9). Catalysed by adenosylhomocysteine nucleosidase: ASO20_00300.
L-Histidinol phosphate <=> L-Histidinol. L-Histidinol phosphate + H2O <=> L-Histidinol + Orthophosphate (R03013, EC 3.1.3.15). Catalysed by histidinol-phosphatase (PHP family): ASO20_01995.
alpha-D-Glucose 6-phosphate <=> beta-D-Glucose 6-phosphate (R02739, EC 5.3.1.9). Catalysed by glucose-6-phosphate isomerase: ASO20_00880.
L-Glutamate <=> L-Glutamyl-tRNA(Glu). tRNA(Glu) + L-Glutamate + ATP <=> L-Glutamyl-tRNA(Glu) + Diphosphate + AMP (R05578, EC 6.1.1.24). Catalysed by nondiscriminating glutamyl-tRNA synthetase: ASO20_01435.
Guanosine <=> alpha-D-Ribose 1-phosphate. Guanosine + Orthophosphate <=> Guanine + alpha-D-Ribose 1-phosphate (R02147, EC 2.4.2.1). Catalysed by purine-nucleoside phosphorylase: ASO20_01245.
Riboflavin <=> FMN. ATP + Riboflavin <=> ADP + FMN (R00549, EC 2.7.1.26). Catalysed by riboflavin kinase / FMN adenylyltransferase: ASO20_02735.
FMN <=> FAD. ATP + FMN <=> Diphosphate + FAD (R00161, EC 2.7.7.2). Catalysed by riboflavin kinase / FMN adenylyltransferase: ASO20_02735.
Adenylyl-[sulfur-carrier protein] <=> Thiocarboxy-[sulfur-carrier protein]. [Enzyme]-S-sulfanylcysteine + Adenylyl-[sulfur-carrier protein] + Reduced acceptor <=> AMP + Thiocarboxy-[sulfur-carrier protein] + [Enzyme]-cysteine + Acceptor (R07461, EC 2.8.1.4). Catalysed by tRNA uracil 4-sulfurtransferase: ASO20_02260.
N-Succinyl-LL-2,6-diaminoheptanedioate <=> LL-2,6-Diaminoheptanedioate. N-Succinyl-LL-2,6-diaminoheptanedioate + H2O <=> Succinate + LL-2,6-Diaminoheptanedioate (R02734, EC 3.5.1.18). Catalysed by succinyl-diaminopimelate desuccinylase: ASO20_02050.
Nicotinate D-ribonucleotide <=> Deamino-NAD+. ATP + Nicotinate D-ribonucleotide <=> Diphosphate + Deamino-NAD+ (R03005, EC 2.7.7.18). Catalysed by nicotinate-nucleotide adenylyltransferase: ASO20_00310.
Deamino-NAD+ <=> NAD+. ATP + Deamino-NAD+ + Ammonia <=> AMP + Diphosphate + NAD+ (R00189, EC 6.3.1.5). Catalysed by NAD+ synthase: ASO20_00420.
ADP <=> dADP. dADP + Thioredoxin disulfide + H2O <=> Thioredoxin + ADP (R02017, EC 1.17.4.1). Catalysed by ribonucleoside-diphosphate reductase alpha chain: ASO20_01660.
GDP <=> dGDP. dGDP + Thioredoxin disulfide + H2O <=> GDP + Thioredoxin (R02019, EC 1.17.4.1). Catalysed by ribonucleoside-diphosphate reductase alpha chain: ASO20_01660.
CDP <=> dCDP. dCDP + Thioredoxin disulfide + H2O <=> Thioredoxin + CDP (R02024, EC 1.17.4.1). Catalysed by ribonucleoside-diphosphate reductase alpha chain: ASO20_01660.
UDP <=> dUDP. dUDP + Thioredoxin disulfide + H2O <=> Thioredoxin + UDP (R02018, EC 1.17.4.1). Catalysed by ribonucleoside-diphosphate reductase alpha chain: ASO20_01660.
